Organism: Bos taurus
Category: Metabolic

Summary:
A triglyceride (TG, triacylglycerol, TAG, or triacylglyceride) is an ester derived from glycerol and three fatty acids. Triglycerides are the main constituents of body fat in humans and other animals, as well as vegetable fat. They are also present in the blood to enable the bidirectional transference of adipose fat and blood glucose from the liver, and are a major component of human skin oils (Wikipedia). De novo biosynthesis of triglycerides is also known as the phosphatidic acid pathway, and it is mainly associated with the liver and adipose tissue. All membrane-localized enzymes are coloured dark green in the image. First, dihydroxyacetone phosphate (or glycerone phosphate) from glycolysis is used by the cytosolic enzyme glycerol-3-phosphate dehydrogenase [NAD(+)] to synthesize sn-glycerol 3-phosphate. Second, the mitochondrial outer membrane enzyme glycerol-3-phosphate acyltransferase esterifies an acyl-group to the sn-1 position of sn-glycerol 3-phosphate to form 1-acyl-sn-glycerol 3-phosphate (lysophosphatidic acid or LPA). The next three steps are localized to the endoplasmic reticulum membrane. The enzyme 1-acyl-sn-glycerol-3-phosphate acyltransferase converts LPA into phosphatidic acid (1,2-diacyl-sn-glycerol 3-phosphate) by esterifying an acyl-group to the sn-2 position of the glycerol backbone. Next, magnesium-dependent phosphatidate phosphatase catalyzes the conversion of phosphatidic acid into diacylglycerol. Last, the enzyme diacylglycerol O-acyltransferase synthesizes triacylglycerol from diacylglycerol and a fatty acyl-CoA.

Proteins:
Glycerol-3-phosphate dehydrogenase [NAD(+)], cytoplasmic (GPD1, Q5EA88); Dihydroxyacetone phosphate acyltransferase (GNPAT, A4IF87); Lipin 1 (LPIN1, E1BPE8); Diacylglycerol O-acyltransferase 1 (DGAT1, Q8MK44); 1-acyl-sn-glycerol-3-phosphate acyltransferase alpha (AGPAT1, Q95JH2)

Metabolites:
Anteisotridecanoyl-CoA; Coenzyme A; DG(21:0/a-13:0/0:0); Dihydroxyacetone phosphate; Glycerol 3-phosphate; Heneicosanoyl-CoA; Hydrogen Ion; Isopentadecanoyl-CoA; LPA(21:0/0:0); NAD; NADH; PA(21:0/a-13:0); Phosphate; TG(21:0/a-13:0/i-15:0); Water

Steps:
1. NADH + Dihydroxyacetone phosphate + Hydrogen Ion => NAD + Glycerol 3-phosphate; catalyst: Glycerol-3-phosphate dehydrogenase [NAD(+)], cytoplasmic (GPD1)
2. Heneicosanoyl-CoA + Glycerol 3-phosphate => Coenzyme A + LPA(21:0/0:0); catalyst: Dihydroxyacetone phosphate acyltransferase (GNPAT)
3. Transport: LPA(21:0/0:0) [Mitochondrial Outer Membrane] => LPA(21:0/0:0) [Endoplasmic Reticulum Membrane]
4. Anteisotridecanoyl-CoA + LPA(21:0/0:0) => Coenzyme A + PA(21:0/a-13:0); catalyst: 1-acyl-sn-glycerol-3-phosphate acyltransferase alpha (AGPAT1)
5. Water + PA(21:0/a-13:0) => DG(21:0/a-13:0/0:0) + Phosphate; catalyst: Lipin 1 (LPIN1)
6. DG(21:0/a-13:0/0:0) + Isopentadecanoyl-CoA => Coenzyme A + TG(21:0/a-13:0/i-15:0); catalyst: Diacylglycerol O-acyltransferase 1 (DGAT1)

Linked pathways:
Glycolysis via Dihydroxyacetone phosphate

Pathway: De Novo Triacylglycerol Biosynthesis TG(21:0/a-13:0/i-15:0) (SMP0109615, PW110658)